A KEGG organism pathway
Organism: Methanococcus maripaludis DSM 2067 (Prokaryotes > Archaea > Methanobacteriota > Methanococcus)
Projected from a reference pathway through KEGG orthologs, so not all of it need apply to this organism.

Reaction sequence 1 (genes listed for only part of it)
Step 1: 3-Methyl-2-oxobutanoic acid => 2-Dehydropantoate. Reaction R01226. No gene is listed for this step.
Step 2: 2-Dehydropantoate <=> (R)-Pantoate. (R)-Pantoate + NADP+ <=> 2-Dehydropantoate + NADPH + H+ (R02472, EC 1.1.1.169). Catalysed by 2-dehydropantoate 2-reductase: panE (MMJJ_03050).
Step 3: (R)-Pantoate => (R)-4-Phosphopantoate. ATP + (R)-Pantoate <=> ADP + (R)-4-Phosphopantoate (R09378, EC 2.7.1.169). Catalysed by pantoate kinase: MMJJ_06390.
Step 4: (R)-4-Phosphopantoate => D-4'-Phosphopantothenate. ATP + (R)-4-Phosphopantoate + beta-Alanine <=> AMP + Diphosphate + D-4'-Phosphopantothenate (R09379, EC 6.3.2.36). Catalysed by 4-phosphopantoate---beta-alanine ligase: MMJJ_15360.
Step 5: D-4'-Phosphopantothenate => (R)-4'-Phosphopantothenoyl-L-cysteine. CTP + D-4'-Phosphopantothenate + L-Cysteine <=> CMP + Diphosphate + (R)-4'-Phosphopantothenoyl-L-cysteine (R04231, EC 6.3.2.5). Catalysed by phosphopantothenoylcysteine decarboxylase / phosphopantothenate---cysteine ligase: coaBC_2 (MMJJ_12300).
Step 6: (R)-4'-Phosphopantothenoyl-L-cysteine => Pantetheine 4'-phosphate. (R)-4'-Phosphopantothenoyl-L-cysteine <=> Pantetheine 4'-phosphate + CO2 (R03269, EC 4.1.1.36). Catalysed by phosphopantothenoylcysteine decarboxylase / phosphopantothenate---cysteine ligase: coaBC_2.
Step 7: Pantetheine 4'-phosphate <=> Dephospho-CoA. ATP + Pantetheine 4'-phosphate <=> Diphosphate + Dephospho-CoA (R03035, EC 2.7.7.3). Catalysed by pantetheine-phosphate adenylyltransferase: MMJJ_17520.
Step 8: Dephospho-CoA => CoA. GTP + Dephospho-CoA <=> GDP + CoA (R12608, EC 2.7.1.237). Catalysed by GTP-dependent dephospho-CoA kinase: MMJJ_05890.

Further reactions
* L-Valine <=> 3-Methyl-2-oxobutanoic acid. L-Valine + 2-Oxoglutarate <=> 3-Methyl-2-oxobutanoic acid + L-Glutamate (R01214, EC 2.6.1.42). Catalysed by branched-chain amino acid aminotransferase: ilvE (MMJJ_09540).
* L-Aspartate => beta-Alanine. L-Aspartate <=> beta-Alanine + CO2 (R00489, EC 4.1.1.11). Catalysed by tyrosine decarboxylase / aspartate 1-decarboxylase: ddc (MMJJ_09550).
* Pyruvate => (S)-2-Acetolactate. (S)-2-Acetolactate + CO2 <=> 2 Pyruvate (R00226, EC 2.2.1.6). Catalysed by acetolactate synthase I/II/III large subunit: ilvB (MMJJ_03300), ilvI (MMJJ_09430); acetolactate synthase I/III small subunit: ilvH (MMJJ_03290).
* (S)-2-Acetolactate => (R)-2,3-Dihydroxy-3-methylbutanoate. (R)-2,3-Dihydroxy-3-methylbutanoate + NADP+ <=> (S)-2-Acetolactate + NADPH + H+ (R04439, EC 1.1.1.86). Catalysed by ketol-acid reductoisomerase: ilvC (MMJJ_03240).
* (R)-2,3-Dihydroxy-3-methylbutanoate => 3-Methyl-2-oxobutanoic acid. (R)-2,3-Dihydroxy-3-methylbutanoate <=> 3-Methyl-2-oxobutanoic acid + H2O (R04441, EC 4.2.1.9). Catalysed by dihydroxy-acid dehydratase: ilvD (MMJJ_07400).

The pathway described above: Pantothenate and CoA biosynthesis - Methanococcus maripaludis DSM 2067
KEGG pathway mmad00770
Class: Metabolism > Metabolism of cofactors and vitamins

Modules complete in this genome
* Valine/isoleucine biosynthesis, pyruvate => valine / 2-oxobutanoate => isoleucine (M00019)
